# Biosynthesis of nucleotide sugars - Arthrobacter sp. NyZ413
KEGG pathway artn01250
Organism: Arthrobacter sp. NyZ413 (Prokaryotes > Bacteria > Actinomycetota > Arthrobacter)
Projected from a reference pathway through KEGG orthologs, so not all of it need apply to this organism.
Class: Pathway map

UDP-MurNAc biosynthesis, Fru-6P => UDP-MurNAc (module M00995, complete in this genome)
1. D-Fructose 6-phosphate => D-Glucosamine 6-phosphate. L-Glutamine + D-Fructose 6-phosphate <=> L-Glutamate + D-Glucosamine 6-phosphate (R00768, EC 2.6.1.16). Catalysed by glutamine---fructose-6-phosphate transaminase (isomerizing): glmS (ABCW42_15280).
2. D-Glucosamine 6-phosphate => alpha-D-Glucosamine 1-phosphate. alpha-D-Glucosamine 1-phosphate <=> D-Glucosamine 6-phosphate (R02060, EC 5.4.2.10). Catalysed by phosphoglucosamine mutase: glmM (ABCW42_15300).
3. alpha-D-Glucosamine 1-phosphate => N-Acetyl-alpha-D-glucosamine 1-phosphate. Acetyl-CoA + alpha-D-Glucosamine 1-phosphate <=> CoA + N-Acetyl-alpha-D-glucosamine 1-phosphate (R05332, EC 2.3.1.157). Catalysed by bifunctional UDP-N-acetylglucosamine pyrophosphorylase / glucosamine-1-phosphate N-acetyltransferase: glmU (ABCW42_06280).
4. N-Acetyl-alpha-D-glucosamine 1-phosphate => UDP-N-acetyl-alpha-D-glucosamine. UTP + N-Acetyl-alpha-D-glucosamine 1-phosphate <=> Diphosphate + UDP-N-acetyl-alpha-D-glucosamine (R00416, EC 2.7.7.23). Catalysed by bifunctional UDP-N-acetylglucosamine pyrophosphorylase / glucosamine-1-phosphate N-acetyltransferase: glmU.
5. UDP-N-acetyl-alpha-D-glucosamine => UDP-N-acetyl-3-(1-carboxyvinyl)-D-glucosamine. Phosphoenolpyruvate + UDP-N-acetyl-alpha-D-glucosamine <=> UDP-N-acetyl-3-(1-carboxyvinyl)-D-glucosamine + Orthophosphate (R00660, EC 2.5.1.7). Catalysed by UDP-N-acetylglucosamine 1-carboxyvinyltransferase: murA (ABCW42_13175), ABCW42_18555.
6. UDP-N-acetyl-3-(1-carboxyvinyl)-D-glucosamine => UDP-N-acetylmuramate. UDP-N-acetylmuramate + NAD+ <=> UDP-N-acetyl-3-(1-carboxyvinyl)-D-glucosamine + NADH + H+ (R03191, EC 1.3.1.98). Catalysed by UDP-N-acetylmuramate dehydrogenase: ABCW42_15825. Alternatively: UDP-N-acetylmuramate + NADP+ <=> UDP-N-acetyl-3-(1-carboxyvinyl)-D-glucosamine + NADPH + H+ (R03192, EC 1.3.1.98). Catalysed by UDP-N-acetylmuramate dehydrogenase: ABCW42_15825.

UDP-Glc biosynthesis, Glc => UDP-Glc (module M00549, complete in this genome)
1. alpha-D-Glucose => alpha-D-Glucose 6-phosphate. ATP + alpha-D-Glucose <=> ADP + alpha-D-Glucose 6-phosphate (R01786, EC 2.7.1.2). Catalysed by glucokinase: ABCW42_02775, ABCW42_06710, ABCW42_07910. Alternatively: Polyphosphate + alpha-D-Glucose <=> Polyphosphate + alpha-D-Glucose 6-phosphate (R02189, EC 2.7.1.63). Catalysed by polyphosphate glucokinase: ABCW42_08110.
2. alpha-D-Glucose 6-phosphate => D-Glucose 1-phosphate. D-Glucose 1-phosphate <=> alpha-D-Glucose 6-phosphate (R00959, EC 5.4.2.2). Catalysed by phosphoglucomutase: pgm (ABCW42_00285).
3. D-Glucose 1-phosphate => UDP-glucose. UTP + D-Glucose 1-phosphate <=> Diphosphate + UDP-glucose (R00289, EC 2.7.7.9). Catalysed by UTP--glucose-1-phosphate uridylyltransferase: galU (ABCW42_15085), galU (ABCW42_16625).

dTDP-L-Rha biosynthesis, Glc-1P => dTDP-L-Rha (module M00793, complete in this genome)
1. D-Glucose 1-phosphate => dTDP-glucose. dTTP + D-Glucose 1-phosphate <=> Diphosphate + dTDP-glucose (R02328, EC 2.7.7.24). Catalysed by glucose-1-phosphate thymidylyltransferase: rfbA (ABCW42_14050).
2. dTDP-glucose => dTDP-4-oxo-6-deoxy-D-glucose. dTDP-glucose <=> dTDP-4-oxo-6-deoxy-D-glucose + H2O (R06513, EC 4.2.1.46). Catalysed by dTDP-glucose 4,6-dehydratase: rfbB (ABCW42_14010).
3. dTDP-4-oxo-6-deoxy-D-glucose <=> dTDP-4-dehydro-beta-L-rhamnose (R06514, EC 5.1.3.13). Catalysed by dTDP-4-dehydrorhamnose 3,5-epimerase/reductase: ABCW42_14005.
4. dTDP-4-dehydro-beta-L-rhamnose => dTDP-L-rhamnose. dTDP-L-rhamnose + NADP+ <=> dTDP-4-dehydro-beta-L-rhamnose + NADPH + H+ (R02777, EC 1.1.1.133). Catalysed by dTDP-4-dehydrorhamnose 3,5-epimerase/reductase: ABCW42_14005.

GDP-Man biosynthesis, Fru-6P => GDP-Man (module M01000, complete in this genome)
1. D-Fructose 6-phosphate <=> D-Mannose 6-phosphate. D-Mannose 6-phosphate <=> D-Fructose 6-phosphate (R00772, EC 5.3.1.8). Catalysed by mannose-6-phosphate isomerase: manA (ABCW42_06135).
2. D-Mannose 6-phosphate <=> D-Mannose 1-phosphate (R01818, EC 5.4.2.8). Catalysed by phosphomannomutase: ABCW42_02835, ABCW42_06455.
3. D-Mannose 1-phosphate => GDP-mannose. GTP + D-Mannose 1-phosphate <=> Diphosphate + GDP-mannose (R00885, EC 2.7.7.13). Catalysed by mannose-1-phosphate guanylyltransferase: ABCW42_05875.

UDP-Gal biosynthesis, Gal => UDP-Gal (module M00554, complete in this genome)
1. alpha-D-Galactose => alpha-D-Galactose 1-phosphate. ATP + alpha-D-Galactose <=> ADP + alpha-D-Galactose 1-phosphate (R01092, EC 2.7.1.6). Catalysed by galactokinase: galK (ABCW42_06025).
2. alpha-D-Galactose 1-phosphate => UDP-alpha-D-galactose. UDP-glucose + alpha-D-Galactose 1-phosphate <=> D-Glucose 1-phosphate + UDP-alpha-D-galactose (R00955, EC 2.7.7.12). Catalysed by UDPglucose--hexose-1-phosphate uridylyltransferase: galT (ABCW42_06030).

UDP-Galf biosynthesis, UDP-Glc => UDP-Galf (module M01004, complete in this genome)
1. UDP-glucose <=> UDP-alpha-D-galactose (R00291, EC 5.1.3.2). Catalysed by UDP-glucose 4-epimerase: galE (ABCW42_03870), galE (ABCW42_14675).
2. UDP-alpha-D-galactose <=> UDP-alpha-D-galactofuranose (R00505, EC 5.4.99.9). Catalysed by UDP-galactopyranose mutase: glf (ABCW42_14075).

UDP-XylNAc biosynthesis, UDP-GlcNAc => UDP-XylNAc (module M01005, complete in this genome)
1. UDP-N-acetyl-alpha-D-glucosamine => UDP-N-acetyl-2-amino-2-deoxy-D-glucuronate. UDP-N-acetyl-alpha-D-glucosamine + 2 NAD+ + H2O <=> UDP-N-acetyl-2-amino-2-deoxy-D-glucuronate + 2 NADH + 2 H+ (R00421, EC 1.1.1.136). Catalysed by UDP-N-acetyl-D-glucosamine dehydrogenase: ABCW42_06320.
2. UDP-N-acetyl-2-amino-2-deoxy-D-glucuronate => UDP-N-acetyl-alpha-D-xylosamine. UDP-N-acetyl-2-amino-2-deoxy-D-glucuronate <=> UDP-N-acetyl-alpha-D-xylosamine + CO2 (R13350, EC 4.1.1.128). Catalysed by UDP-N-acetyl-alpha-D-glucosaminuronate decarboxylase: ABCW42_06325.

ADP-LDmanHep biosynthesis, sedoheptulose-7P => ADP-LDmanHep (module M00064, partly present)
1. Sedoheptulose 7-phosphate <=> D-glycero-beta-D-manno-Heptose 7-phosphate (R05645, EC 5.3.1.28). Catalysed by D-sedoheptulose 7-phosphate isomerase: ABCW42_00385.
2. D-glycero-beta-D-manno-Heptose 7-phosphate => D-glycero-beta-D-manno-Heptose 1,7-bisphosphate. ATP + D-glycero-beta-D-manno-Heptose 7-phosphate <=> ADP + D-glycero-beta-D-manno-Heptose 1,7-bisphosphate (R05646, EC 2.7.1.167). Catalysed by D-beta-D-heptose 7-phosphate kinase / D-beta-D-heptose 1-phosphate adenosyltransferase: ABCW42_00390, rfaE2 (ABCW42_00405).
3. D-glycero-beta-D-manno-Heptose 1,7-bisphosphate => D-glycero-beta-D-manno-Heptose 1-phosphate. D-glycero-beta-D-manno-Heptose 1,7-bisphosphate + H2O <=> D-glycero-beta-D-manno-Heptose 1-phosphate + Orthophosphate (R05647, EC 3.1.3.82). Catalysed by D-glycero-D-manno-heptose 1,7-bisphosphate phosphatase: ABCW42_00365.
4. D-glycero-beta-D-manno-Heptose 1-phosphate => ADP-D-glycero-beta-D-manno-heptose. ATP + D-glycero-beta-D-manno-Heptose 1-phosphate <=> Diphosphate + ADP-D-glycero-beta-D-manno-heptose (R05644, EC 2.7.7.70). Catalysed by D-beta-D-heptose 7-phosphate kinase / D-beta-D-heptose 1-phosphate adenosyltransferase: ABCW42_00390, rfaE2.
5. ADP-D-glycero-beta-D-manno-heptose => ADP-L-glycero-beta-D-manno-heptose. Reaction R05176. No gene is listed for this step.

UDP-ManNAc3NAcA biosynthesis, UDP-GlcNAc => UDP-ManNAc3NAcA (module M01035, partly present)
1. UDP-N-acetyl-alpha-D-glucosamine => UDP-N-acetyl-2-amino-2-deoxy-D-glucuronate. Reaction R00421 (ABCW42_06320), as in step 1 of module M01005.
2. UDP-N-acetyl-2-amino-2-deoxy-D-glucuronate => UDP-2-acetamido-2-deoxy-alpha-D-ribo-hex-3-uluronate. UDP-N-acetyl-2-amino-2-deoxy-D-glucuronate + NAD+ <=> UDP-2-acetamido-2-deoxy-alpha-D-ribo-hex-3-uluronate + NADH + H+ (R10140, EC 1.1.1.335). Catalysed by UDP-N-acetyl-2-amino-2-deoxyglucuronate dehydrogenase: ABCW42_01600.
3. UDP-2-acetamido-2-deoxy-alpha-D-ribo-hex-3-uluronate => UDP-2-acetamido-3-amino-2,3-dideoxy-alpha-D-glucuronate. Reaction R10141. No gene is listed for this step.
4. UDP-2-acetamido-3-amino-2,3-dideoxy-alpha-D-glucuronate => UDP-2,3-diacetamido-2,3-dideoxy-alpha-D-glucuronate. Acetyl-CoA + UDP-2-acetamido-3-amino-2,3-dideoxy-alpha-D-glucuronate <=> CoA + UDP-2,3-diacetamido-2,3-dideoxy-alpha-D-glucuronate (R10100, EC 2.3.1.201). Catalysed by UDP-2-acetamido-3-amino-2,3-dideoxy-glucuronate N-acetyltransferase: ABCW42_12395.
5. UDP-2,3-diacetamido-2,3-dideoxy-alpha-D-glucuronate => UDP-2,3-diacetamido-2,3-dideoxy-alpha-D-mannuronate. Reaction R09600. No gene is listed for this step.

GDP-DDmanHep biosynthesis, sedoheptulose-7P => GDP-DDmanHep (module M01028, partly present)
1. Sedoheptulose 7-phosphate <=> D-glycero-alpha-D-manno-Heptose 7-phosphate (R09769, EC 5.3.1.28). Catalysed by D-sedoheptulose 7-phosphate isomerase: ABCW42_00385.
2. D-glycero-alpha-D-manno-Heptose 7-phosphate => D-glycero-alpha-D-manno-Heptose 1,7-bisphosphate. Reaction R09770. No gene is listed for this step.
3. D-glycero-alpha-D-manno-Heptose 1,7-bisphosphate => D-glycero-alpha-D-manno-Heptose 1-phosphate. D-glycero-alpha-D-manno-Heptose 1,7-bisphosphate + H2O <=> D-glycero-alpha-D-manno-Heptose 1-phosphate + Orthophosphate (R09771, EC 3.1.3.83). Catalysed by D-glycero-D-manno-heptose 1,7-bisphosphate phosphatase: ABCW42_00365.
4. D-glycero-alpha-D-manno-Heptose 1-phosphate => GDP-D-glycero-alpha-D-manno-heptose. Reaction R09772. No gene is listed for this step.

Further reactions
  UDP-glucose => UDP-glucuronate. UDP-glucose + H2O + 2 NAD+ <=> UDP-glucuronate + 2 NADH + 2 H+ (R00286, EC 1.1.1.22). Catalysed by UDPglucose 6-dehydrogenase: ABCW42_05570.
  D-Glucose 1-phosphate => ADP-glucose. ATP + D-Glucose 1-phosphate <=> Diphosphate + ADP-glucose (R00948, EC 2.7.7.27). Catalysed by glucose-1-phosphate adenylyltransferase: glgC (ABCW42_02000), glgC (ABCW42_11695).
  dTDP-6-deoxy-beta-L-talose <=> dTDP-L-rhamnose (R10279, EC 5.1.3.25). Catalysed by dTDP-L-rhamnose 4-epimerase: ABCW42_08945.
  alpha-D-Glucose 6-phosphate <=> D-Fructose 6-phosphate (R13199, EC 5.3.1.9). Catalysed by glucose-6-phosphate isomerase: ABCW42_09685, ABCW42_11895.
  UDP-L-arabinose <=> UDP-L-arabinofuranose (R09009, EC 5.4.99.9). Catalysed by UDP-galactopyranose mutase: glf.
  D-Fructose => D-Fructose 6-phosphate. ATP + D-Fructose <=> ADP + D-Fructose 6-phosphate (R00760, EC 2.7.1.4). Catalysed by fructokinase: ABCW42_00230, ABCW42_01385.

Modules complete in this genome
  UDP-Glc biosynthesis, Glc => UDP-Glc (M00549)
  UDP-Gal biosynthesis, Gal => UDP-Gal (M00554)
  dTDP-L-Rha biosynthesis, Glc-1P => dTDP-L-Rha (M00793)
  UDP-GlcNAc biosynthesis, prokaryotes, Fru-6P => UDP-GlcNAc (M00909)
  UDP-MurNAc biosynthesis, Fru-6P => UDP-MurNAc (M00995)
  UDP-Galf biosynthesis, UDP-Glc => UDP-Galf (M01004)
  GDP-Man biosynthesis, Fru-6P => GDP-Man (M01000)
  UDP-XylNAc biosynthesis, UDP-GlcNAc => UDP-XylNAc (M01005)
